AGORA2 Haemophilus parahaemolyticus G321: Pyruvate metabolism
Organism: Haemophilus parahaemolyticus G321
15 reactions and 15 genes.
Reactions are grouped by the subsystem they have in other AGORA2 strains.

- Acetaldehyde + Coenzyme A + Nicotinamide adenine dinucleotide <=> Acetyl-CoA + proton + Nicotinamide adenine dinucleotide - reduced in the cytoplasm. acetaldehyde dehydrogenase (acetylating) (EC 1.2.1.10), encoded by BN1185_RS07810. MetaNetX MNXR353.
- Acetyl-CoA + Carboxybiotin-carboxyl-carrier protein => Holocarboxylase (biotin covalent bound to Lys residue of apoC) + Malonyl-CoA in the cytoplasm. Acetyl-CoA:carbon-dioxide ligase (ADP-forming) (EC 6.4.1.2), encoded by unknown gene and BN1185_RS09380. MetaNetX MNXR48676.
- Acetyl-CoA + hydrogenphosphate <=> Acetyl phosphate + Coenzyme A in the cytoplasm. phosphotransacetylase (EC 2.3.1.8), encoded by BN1185_RS00680. MetaNetX MNXR4502.
- Acetate + ATP <=> Acetyl phosphate + ADP in the cytoplasm. acetate kinase (EC 2.7.2.1), no gene assigned. MetaNetX MNXR390.
- Carbon dioxide + Nicotinamide adenine dinucleotide - reduced + Succinyl-CoA => 2-Oxoglutarate + Coenzyme A + Nicotinamide adenine dinucleotide in the cytoplasm. 2-Oxogluterate synthase (EC 1.2.4.2, 1.8.1.4, 2.3.1.61), encoded by BN1185_RS01650 or BN1185_RS01655. MetaNetX MNXR595.
- D-Glyceraldehyde + proton + Nicotinamide adenine dinucleotide - reduced <=> Glycerol + Nicotinamide adenine dinucleotide in the cytoplasm. alcohol dehydrogenase (glycerol) (EC 1.1.1.1), encoded by BN1185_RS07810. MetaNetX MNXR68334.
- L-malate + Nicotinamide adenine dinucleotide phosphate => Carbon dioxide + Nicotinamide adenine dinucleotide phosphate - reduced + Pyruvate in the cytoplasm. Malic Enzyme (NADP) (EC 1.1.1.40), encoded by BN1185_RS02540. Rhea 18256; KEGG R00216; MetaNetX MNXR101443.
- D-lactate + Nicotinamide adenine dinucleotide <=> proton + Nicotinamide adenine dinucleotide - reduced + Pyruvate in the cytoplasm. D-Lactate Dehydrogenase (EC 1.1.1.28), encoded by BN1185_RS00675 or BN1185_RS07225. Rhea 16372; KEGG R00704; MetaNetX MNXR101037.
- Coenzyme A + Pyruvate => Acetyl-CoA + Formate in the cytoplasm. pyruvate formate lyase (EC 2.3.1.54), encoded by BN1185_RS03095 or BN1185_RS03685 or BN1185_RS03085. MetaNetX MNXR4175.
- Dihydroxyacetone phosphate => methylglyoxal + hydrogenphosphate in the cytoplasm. Methylglyoxal Synthase (EC 4.2.3.3), encoded by BN1185_RS09125. Rhea 17940; KEGG R01016; MetaNetX MNXR101551.
- Reduced glutathione + methylglyoxal => (R)-S-lactoylglutathionate(1-) in the cytoplasm. Lactoylglutathione Lyase (EC 4.4.1.5), encoded by BN1185_RS02100. Rhea 19072; KEGG R02530; MetaNetX MNXR100355.
- Water + (R)-S-lactoylglutathionate(1-) => Reduced glutathione + proton + D-lactate in the cytoplasm. Hydroxyacylglutathione Hydrolase (EC 3.1.2.6), encoded by BN1185_RS05750. Rhea 25248; KEGG R01736; MetaNetX MNXR100353.
- 2 Ferricytochrome c + D-lactate => 2 Ferrocytochrome C + 2 proton + Pyruvate in the cytoplasm. D-Lactate dehydrogenase irreversible (EC 1.1.2.4, 1.1.2.5), encoded by BN1185_RS07225 or BN1185_RS00675. MetaNetX MNXR68632.
- D-lactate + Ubiquinone-8 => Pyruvate + Ubiquinol-8 in the cytoplasm. D-lactate dehydrogenase (EC 1.1.2.4), encoded by BN1185_RS07225 or BN1185_RS00675. MetaNetX MNXR69308.
- proton + Oxaloacetate + hydrogenphosphate <=> Carbon dioxide + Water + Phosphoenolpyruvate in the cytoplasm. phosphoenolpyruvate carboxylase, reversible (EC 4.1.1.31), encoded by BN1185_RS04320. MetaNetX MNXR4381.